MetaCyc:NAD salvage pathway V (PNC V cycle) in an organism or community that the file does not name
Subsystem of Model Exported from COBRA Toolbox (emilpaulitz/PCM), a genome-scale metabolic model of an organism or community that the file does not name. It holds 4 reactions.

1. nicotinamide amidohydrolase, EC 3.5.1.19
   H2O, water + H+, proton + Nicotinamide => Ammonia + Nicotinate  (chloroplast)
   Note: Evidence and GPR from Uniprot or BRENDA

2. 5-phospho-alpha-D-ribose 1-diphosphate:nicotinate ligase (ADP, diphosphate-forming), EC 6.3.4.21
   H2O, water + Adenosine 5-triphosphate + 5-Phosphoribosyl 1-pyrophosphate + Nicotinate => Adenosine 5-diphosphate + Orthophosphate + Diphosphate, Pyrophosphate + H+, proton + Nicotinic acid ribonucleotide  (chloroplast)
   Note: Evidence and GPR from Uniprot or BRENDA

3. ATP:nicotinamide-nucleotide adenylyltransferase, EC 2.7.7.1, 2.7.7.18
   Adenosine 5-triphosphate + H+, proton + Nicotinic acid ribonucleotide => Diphosphate, Pyrophosphate + Deamino-NAD+  (chloroplast)
   Note: Evidence and GPR from Uniprot or BRENDA

4. deamido-NAD+:L-glutamine amido-ligase (AMP-forming), EC 6.3.5.1
   H2O, water + Adenosine 5-triphosphate + Glutamine + Deamino-NAD+ => NAD+ + Diphosphate, Pyrophosphate + Adenosine 5-monophosphate + Glutamate + H+, proton  (chloroplast)
   Note: Evidence and GPR from Uniprot or BRENDA